One subsystem of GCA_025147325.1 (dienerlab/2026_strain_course), a genome-scale metabolic model of an organism or community that the file does not name: 11 reactions and 7 genes.

reaction | equation | compartment | EC | gene rule | PMID
D-glucuronate aldose-ketose-isomerase | Glucuronate <=> D-Fructuronate | cytosol | 5.3.1.12 | CP102262_1_2322 | -
D-glucuronate aldose-ketose-isomerase | beta-D-Glucuronic acid <=> D-Fructuronate | cytosol | 5.3.1.12 | CP102262_1_2322 | -
D-altronate hydro-lyase (2-dehydro-3-deoxy-D-gluconate-forming) | D-Altronate => H2O + 2-keto-3-deoxygluconate | cytosol | 4.2.1.7 | CP102262_1_2132 | -
ATP:2-dehydro-3-deoxy-D-gluconate 6-phosphotransferase | ATP + 2-keto-3-deoxygluconate => H+ + ADP + 2-Keto-3-deoxy-6-phosphogluconate | cytosol | 2.7.1.178, 2.7.1.45 | CP102262_1_1532 or CP102262_1_2134 | -
2-dehydro-3-deoxy-D-gluconate-6-phosphate D-glyceraldehyde-3-phosphate-lyase | 2-Keto-3-deoxy-6-phosphogluconate <=> Pyruvate + Glyceraldehyde3-phosphate | cytosol | 4.1.2.55, 4.1.2.14 | - | -
2-dehydro-3-deoxy-D-galactonate-6-phosphate D-glyceraldehyde-3-phosphate-lyase (pyruvate-forming) | 2-Dehydro-3-deoxy-D-galactonate 6-phosphate <=> Pyruvate + Glyceraldehyde3-phosphate | cytosol | 4.1.2.55, 4.1.2.14 | - | -
D-4-Hydroxy-2-oxoglutarate glyoxylate-lyase | (2R)-2-hydroxy-4-oxopentanedioate <=> Pyruvate + Glyoxalate | cytosol | 4.1.1.112 | CP102262_1_1468 or CP102262_1_2868 | -
ATP:2-dehydro-3-deoxy-D-gluconate 6-phosphotransferase | ATP + 2-keto-3-deoxygluconate => H+ + ADP + 2-Dehydro-3-deoxy-D-galactonate 6-phosphate | cytosol | 2.7.1.178, 2.7.1.45 | CP102262_1_1532 or CP102262_1_2134 | -
D-Galacturonate aldose-ketose-isomerase | D-Galacturonate <=> D-Tagaturonate | cytosol | 5.3.1.12 | CP102262_1_2322 | -
D-Altronate:NAD+ 3-oxidoreductase | NAD + D-Altronate <=> H+ + NADH + D-Tagaturonate | cytosol | 1.1.1.58 | CP102262_1_2320 | -
D-Galacturonate aldose-ketose-isomerase | galacturonate <=> D-Tagaturonate | cytosol | 5.3.1.12 | CP102262_1_2322 | -

Subsystem: D-galacturonate degradation I